Pentose phosphate pathway in Vibrio fluvialis I21563
Subsystem of AGORA2 Vibrio fluvialis I21563, a genome-scale metabolic model of Vibrio fluvialis I21563, version 2.01. It holds 23 reactions and 23 genes.

1. beta-D-Glucose-6-phosphateNADP+ 1-oxoreductase, EC 1.1.1.49
   beta-D-glucose 6-phosphate + NADP+ <=> 6-phospho-D-glucono-1,5-lactone + H+ + NADPH  (cytosol)
   Genes: g.210315.CDS.3494

2. 6-Phosphogluconolactonase, EC 3.1.1.31
   6-phospho-D-glucono-1,5-lactone + H2O => 6-Phospho-D-gluconate + H+  (cytosol)
   Genes: g.210315.CDS.3184

3. 6-phosphogluconate dehydratase, EC 4.2.1.12
   6-Phospho-D-gluconate => 2-Dehydro-3-deoxy-D-gluconate 6-phosphate + H2O  (cytosol)
   Genes: g.210315.CDS.474

4. 2-dehydro-3-deoxy-phosphogluconate aldolase, EC 4.1.2.14
   2-Dehydro-3-deoxy-D-gluconate 6-phosphate => Glyceraldehyde 3-phosphate + Pyruvate  (cytosol)

5. 2-Deoxy-D-ribose-5-phosphate acetaldehyde-lyase, EC 4.1.2.4
   2-deoxy-D-ribose 5-phosphate(2-) <=> Acetaldehyde + Glyceraldehyde 3-phosphate  (cytosol)
   Genes: g.210315.CDS.1662

6. Transaldolase, EC 2.2.1.2
   Glyceraldehyde 3-phosphate + Sedoheptulose 7-phosphate <=> D-Erythrose 4-phosphate + D-Fructose 6-phosphate  (cytosol)
   Genes: g.210315.CDS.2111

7. Sedoheptulose 1,7-bisphosphate D-glyceraldehyde-3-phosphate-lyase, EC 4.1.2.13
   Sedoheptulose 1,7-bisphosphate <=> Dihydroxyacetone phosphate + D-Erythrose 4-phosphate  (cytosol)
   Genes: g.210315.CDS.62

8. Transketolase, EC 2.2.1.1
   D-Erythrose 4-phosphate + D-xylulose 5-phosphate(2-) <=> D-Fructose 6-phosphate + Glyceraldehyde 3-phosphate  (cytosol)
   Genes: g.210315.CDS.815

9. Transketolase, EC 2.2.1.1
   alpha-D-Ribose 5-phosphate + D-xylulose 5-phosphate(2-) <=> Glyceraldehyde 3-phosphate + Sedoheptulose 7-phosphate  (cytosol)
   Genes: g.210315.CDS.815

10. ATPSedoheptulose 7-phosphate 1-phosphotransferase, EC 2.7.1.11
   ATP + Sedoheptulose 7-phosphate => ADP + H+ + Sedoheptulose 1,7-bisphosphate  (cytosol)
   Genes: g.210315.CDS.679

11. Phosphogluconate Dehydrogenase, EC 1.1.1.351, 1.1.1.44
   6-Phospho-D-gluconate + NADP+ => CO2 + NADPH + D-ribulose 5-phosphate(2-)  (cytosol)
   Genes: g.210315.CDS.394 or g.210315.CDS.3227

12. Ribulose 5-Phosphate 3-Epimerase, EC 5.1.3.1
   D-ribulose 5-phosphate(2-) <=> D-xylulose 5-phosphate(2-)  (cytosol)
   Genes: ((g.210315.CDS.768)) or ((g.210315.CDS.2406))

13. Ribose-5-Phosphate Isomerase, EC 5.3.1.6
   alpha-D-Ribose 5-phosphate <=> D-ribulose 5-phosphate(2-)  (cytosol)
   Genes: g.210315.CDS.3569

14. phosphogluconate dehydrogenase, NAD-dependent
   6-Phospho-D-gluconate + NAD+ => CO2 + NADH + D-ribulose 5-phosphate(2-)  (cytosol)
   Genes: g.210315.CDS.394 or g.210315.CDS.3227

15. glucose 6-phosphate dehydrogenase
   D-Glucose 6-phosphate + NADP+ => 6-phospho-D-glucono-1,5-lactone + H+ + NADPH  (cytosol)
   Genes: g.210315.CDS.3494

16. Glucose dehydrogenase (ubiquinone-8 as acceptor), periplasmatic
   D-glucose [periplasm] + H2O [periplasm] + Ubiquinone-8 [cytosol] => D-gluconate [periplasm] + H+ [periplasm] + Ubiquinol-8 [cytosol]

17. gluconokinase, EC 2.7.1.12
   ATP + D-gluconate => 6-Phospho-D-gluconate + ADP + H+  (cytosol)
   Genes: ((g.210315.CDS.792 or g.210315.CDS.595)) or ((g.210315.CDS.595 or g.210315.CDS.792))

18. Phosphopentomutase, EC 5.4.2.-, 5.4.2.2, 5.4.2.7
   alpha-D-Ribose 1-phosphate <=> alpha-D-Ribose 5-phosphate  (cytosol)
   Genes: ((g.210315.CDS.1916)) or ((g.210315.CDS.3677)) or ((g.210315.CDS.823))

19. Phosphoribosylpyrophosphate Synthetase, EC 2.7.6.1
   ATP + alpha-D-Ribose 5-phosphate <=> AMP + H+ + 5-Phospho-alpha-D-ribose 1-diphosphate  (cytosol)
   Genes: g.210315.CDS.1295

20. D-Ribulokinase, EC 2.7.1.47
   ATP + D-ribulose => ADP + H+ + D-ribulose 5-phosphate(2-)  (cytosol)
   Genes: ((g.210315.CDS.3001)) or ((g.210315.CDS.3939)) or ((g.210315.CDS.27))

21. L-ribulokinase (L-ribulose), EC 2.7.1.16
   ATP + L-Ribulose => ADP + H+ + L-Ribulose 5-phosphate  (cytosol)
   Genes: g.210315.CDS.3001

22. Xylulokinase, EC 2.7.1.17
   ATP + D-xylulose => ADP + H+ + D-xylulose 5-phosphate(2-)  (cytosol)
   Genes: g.210315.CDS.2173

23. 2-Deoxy-D-Ribose 1-Phosphate 1, 5-Phosphomutase Ec:5.4.2.7
   2-Deoxy-D-ribose 1-phosphate <=> 2-deoxy-D-ribose 5-phosphate(2-)  (cytosol)
   Genes: ((g.210315.CDS.1916)) or ((g.210315.CDS.823))

Genes: g.210315.CDS.1662, g.210315.CDS.474, g.210315.CDS.62, g.210315.CDS.3494, g.210315.CDS.394, g.210315.CDS.3227, g.210315.CDS.792, g.210315.CDS.595, g.210315.CDS.679, g.210315.CDS.3184, g.210315.CDS.1916, g.210315.CDS.3677, g.210315.CDS.823, g.210315.CDS.1295, g.210315.CDS.3001, g.210315.CDS.3939, g.210315.CDS.27, g.210315.CDS.768, g.210315.CDS.2406, g.210315.CDS.3569, g.210315.CDS.2111, g.210315.CDS.815, g.210315.CDS.2173